Glycine, serine and threonine metabolism in an organism or community that the file does not name
Subsystem of bin32.mdl (vicru93/Community-scale-metabolic-modelling-in-AD), a genome-scale metabolic model of an organism or community that the file does not name. It holds 19 reactions and 54 genes.
The model file names no subsystems; reactions are grouped by the subsystem or pathway that their identifiers have in BiGG, VMH, KEGG or MetaCyc, so a group may be only a fragment of its pathway.

1. L-threonine ammonia-lyase (2-oxobutanoate-forming) (rxn00737_c0), EC 4.3.1.19
   L-Threonine => NH3 + 2-Oxobutyrate  (cytosol)
   Genes: bin32_SPAdes_re-assembly_contigs.fa_assembly.RAST.CDS.235

2. ATP:L-homoserine O-phosphotransferase (rxn01300_c0), EC 2.7.1.39
   ATP + L-Homoserine => ADP + H+ + O-Phospho-L-homoserine  (cytosol)
   Genes: bin32_SPAdes_re-assembly_contigs.fa_assembly.RAST.CDS.206 and bin32_SPAdes_re-assembly_contigs.fa_assembly.RAST.CDS.206_mRNA

3. 3-Phospho-D-glycerate:NAD+ 2-oxidoreductase (rxn01101_c0), EC 1.1.1.95
   NAD + 3-Phosphoglycerate <=> NADH + H+ + 3-Phosphonooxypyruvate  (cytosol)
   Genes: bin32_SPAdes_re-assembly_contigs.fa_assembly.RAST.CDS.2217_mRNA and bin32_SPAdes_re-assembly_contigs.fa_assembly.RAST.CDS.58 and bin32_SPAdes_re-assembly_contigs.fa_assembly.RAST.CDS.2222_mRNA and bin32_SPAdes_re-assembly_contigs.fa_assembly.RAST.CDS.2217 and bin32_SPAdes_re-assembly_contigs.fa_assembly.RAST.CDS.2222 and bin32_SPAdes_re-assembly_contigs.fa_assembly.RAST.CDS.96 and bin32_SPAdes_re-assembly_contigs.fa_assembly.RAST.CDS.96_mRNA and bin32_SPAdes_re-assembly_contigs.fa_assembly.RAST.CDS.58_mRNA

4. 3-Phosphoserine:2-oxoglutarate aminotransferase (rxn02914_c0), EC 2.6.1.52
   2-Oxoglutarate + phosphoserine <=> L-Glutamate + 3-Phosphonooxypyruvate  (cytosol)
   Genes: bin32_SPAdes_re-assembly_contigs.fa_assembly.RAST.CDS.2221 and bin32_SPAdes_re-assembly_contigs.fa_assembly.RAST.CDS.2221_mRNA

5. L-Threonine:NAD+ oxidoreductase (rxn01068_c0), EC 1.1.1.103
   NAD + L-Threonine <=> NADH + H+ + L-2-Amino-acetoacetate  (cytosol)
   Genes: bin32_SPAdes_re-assembly_contigs.fa_assembly.RAST.CDS.1705

6. D-serine ammonia-lyase (rxn00166_c0), EC 4.3.1.18
   D-Serine => NH3 + Pyruvate  (cytosol)
   Genes: bin32_SPAdes_re-assembly_contigs.fa_assembly.RAST.CDS.1165_mRNA and bin32_SPAdes_re-assembly_contigs.fa_assembly.RAST.CDS.1165

7. L-Serine:pyruvate aminotransferase (rxn00422_c0), EC 2.6.1.51
   Pyruvate + L-Serine <=> L-Alanine + Hydroxypyruvate  (cytosol)
   Genes: bin32_SPAdes_re-assembly_contigs.fa_assembly.RAST.CDS.1840 and bin32_SPAdes_re-assembly_contigs.fa_assembly.RAST.CDS.1840_mRNA

8. L-Serine:glyoxylate aminotransferase (rxn00424_c0), EC 2.6.1.45
   Glyoxalate + L-Serine <=> Glycine + Hydroxypyruvate  (cytosol)
   Genes: bin32_SPAdes_re-assembly_contigs.fa_assembly.RAST.CDS.682_mRNA and bin32_SPAdes_re-assembly_contigs.fa_assembly.RAST.CDS.682

9. 5,10-Methylenetetrahydrofolate:glycine hydroxymethyltransferase (rxn00692_c0), EC 2.1.2.1
   H2O + Glycine + 5-10-Methylenetetrahydrofolate <=> L-Serine + Tetrahydrofolate  (cytosol)
   Genes: bin32_SPAdes_re-assembly_contigs.fa_assembly.RAST.CDS.2271_mRNA and bin32_SPAdes_re-assembly_contigs.fa_assembly.RAST.CDS.2271 and bin32_SPAdes_re-assembly_contigs.fa_assembly.RAST.CDS.852 and bin32_SPAdes_re-assembly_contigs.fa_assembly.RAST.CDS.852_mRNA

10. L-serine ammonia-lyase (rxn00165_c0), EC 4.3.1.19, 4.3.1.17
   L-Serine => NH3 + Pyruvate  (cytosol)
   Genes: bin32_SPAdes_re-assembly_contigs.fa_assembly.RAST.CDS.235 or (bin32_SPAdes_re-assembly_contigs.fa_assembly.RAST.CDS.1274_mRNA and bin32_SPAdes_re-assembly_contigs.fa_assembly.RAST.CDS.1274 and bin32_SPAdes_re-assembly_contigs.fa_assembly.RAST.CDS.2089_mRNA and bin32_SPAdes_re-assembly_contigs.fa_assembly.RAST.CDS.2090_mRNA and bin32_SPAdes_re-assembly_contigs.fa_assembly.RAST.CDS.2089 and bin32_SPAdes_re-assembly_contigs.fa_assembly.RAST.CDS.2090)

11. S-aminomethyldihydrolipoylprotein:(6S)-tetrahydrofolate aminomethyltransferase (ammonia-forming) (rxn06600_c0), EC 2.1.2.10
   Tetrahydrofolate + S-Aminomethyldihydrolipoylprotein => NH3 + 5-10-Methylenetetrahydrofolate + Dihydrolipolprotein  (cytosol)
   Genes: bin32_SPAdes_re-assembly_contigs.fa_assembly.RAST.CDS.916_mRNA and bin32_SPAdes_re-assembly_contigs.fa_assembly.RAST.CDS.915 and bin32_SPAdes_re-assembly_contigs.fa_assembly.RAST.CDS.915_mRNA and bin32_SPAdes_re-assembly_contigs.fa_assembly.RAST.CDS.916

12. dihydrolipoylprotein:NAD+ oxidoreductase (rxn06493_c0), EC 1.8.1.4
   NAD + Dihydrolipolprotein <=> NADH + H+ + Lipoylprotein  (cytosol)
   Genes: bin32_SPAdes_re-assembly_contigs.fa_assembly.RAST.CDS.2134_mRNA and bin32_SPAdes_re-assembly_contigs.fa_assembly.RAST.CDS.2134

13. glycine:lipoylprotein oxidoreductase (decarboxylating and acceptor-aminomethylating) (rxn06377_c0), EC 1.4.4.2
   Glycine + H+ + Lipoylprotein => CO2 + S-Aminomethyldihydrolipoylprotein  (cytosol)
   Genes: (bin32_SPAdes_re-assembly_contigs.fa_assembly.RAST.CDS.2416 and bin32_SPAdes_re-assembly_contigs.fa_assembly.RAST.CDS.2416_mRNA) or (bin32_SPAdes_re-assembly_contigs.fa_assembly.RAST.CDS.2452_mRNA and bin32_SPAdes_re-assembly_contigs.fa_assembly.RAST.CDS.2452)

14. L-threonine acetaldehyde-lyase (glycine-forming) (rxn00541_c0), EC 4.1.2.5
   L-Threonine <=> Glycine + Acetaldehyde  (cytosol)
   Genes: bin32_SPAdes_re-assembly_contigs.fa_assembly.RAST.CDS.805 and bin32_SPAdes_re-assembly_contigs.fa_assembly.RAST.CDS.805_mRNA

15. L-Allothreonine acetaldehyde-lyase (rxn04142_c0), EC 4.1.2.49, 4.1.2.48, 4.1.2.5
   L-Allothreonine <=> Glycine + Acetaldehyde  (cytosol)
   Genes: bin32_SPAdes_re-assembly_contigs.fa_assembly.RAST.CDS.805 and bin32_SPAdes_re-assembly_contigs.fa_assembly.RAST.CDS.805_mRNA

16. Acetyl-CoA:glycine C-acetyltransferase (rxn00274_c0), EC 2.3.1.29
   Acetyl-CoA + Glycine => CoA + L-2-Amino-acetoacetate  (cytosol)
   Genes: bin32_SPAdes_re-assembly_contigs.fa_assembly.RAST.CDS.1729_mRNA and bin32_SPAdes_re-assembly_contigs.fa_assembly.RAST.CDS.1729 and bin32_SPAdes_re-assembly_contigs.fa_assembly.RAST.CDS.1706 and bin32_SPAdes_re-assembly_contigs.fa_assembly.RAST.CDS.1706_mRNA

17. choline dehydrogenase (rxn10770_c0), EC 1.1.1.1
   NAD + Choline <=> NADH + H+ + Betaine aldehyde  (cytosol)
   Genes: bin32_SPAdes_re-assembly_contigs.fa_assembly.RAST.CDS.2242 and bin32_SPAdes_re-assembly_contigs.fa_assembly.RAST.CDS.448 and bin32_SPAdes_re-assembly_contigs.fa_assembly.RAST.CDS.448_mRNA and bin32_SPAdes_re-assembly_contigs.fa_assembly.RAST.CDS.2524 and bin32_SPAdes_re-assembly_contigs.fa_assembly.RAST.CDS.2524_mRNA and bin32_SPAdes_re-assembly_contigs.fa_assembly.RAST.CDS.1745_mRNA and bin32_SPAdes_re-assembly_contigs.fa_assembly.RAST.CDS.2242_mRNA and bin32_SPAdes_re-assembly_contigs.fa_assembly.RAST.CDS.1745

18. ATP:L-aspartate 4-phosphotransferase (rxn00337_c0), EC 2.7.2.4
   ATP + L-Aspartate => 4-Phospho-L-aspartate + ADP  (cytosol)

19. L-Aspartate-4-semialdehyde:NADP+ oxidoreductase (phosphorylating) (rxn01643_c0), EC 1.2.1.11
   NADPH + H+ + 4-Phospho-L-aspartate => NADP + Phosphate + L-Aspartate4-semialdehyde  (cytosol)

Genes: bin32_SPAdes_re-assembly_contigs.fa_assembly.RAST.CDS.235, bin32_SPAdes_re-assembly_contigs.fa_assembly.RAST.CDS.1274_mRNA, bin32_SPAdes_re-assembly_contigs.fa_assembly.RAST.CDS.1274, bin32_SPAdes_re-assembly_contigs.fa_assembly.RAST.CDS.2089_mRNA, bin32_SPAdes_re-assembly_contigs.fa_assembly.RAST.CDS.2090_mRNA, bin32_SPAdes_re-assembly_contigs.fa_assembly.RAST.CDS.2089, bin32_SPAdes_re-assembly_contigs.fa_assembly.RAST.CDS.2090, bin32_SPAdes_re-assembly_contigs.fa_assembly.RAST.CDS.2134_mRNA, bin32_SPAdes_re-assembly_contigs.fa_assembly.RAST.CDS.2134, bin32_SPAdes_re-assembly_contigs.fa_assembly.RAST.CDS.2271_mRNA, bin32_SPAdes_re-assembly_contigs.fa_assembly.RAST.CDS.2271, bin32_SPAdes_re-assembly_contigs.fa_assembly.RAST.CDS.852, bin32_SPAdes_re-assembly_contigs.fa_assembly.RAST.CDS.852_mRNA, bin32_SPAdes_re-assembly_contigs.fa_assembly.RAST.CDS.1840, bin32_SPAdes_re-assembly_contigs.fa_assembly.RAST.CDS.1840_mRNA, bin32_SPAdes_re-assembly_contigs.fa_assembly.RAST.CDS.682_mRNA, bin32_SPAdes_re-assembly_contigs.fa_assembly.RAST.CDS.682, bin32_SPAdes_re-assembly_contigs.fa_assembly.RAST.CDS.206, bin32_SPAdes_re-assembly_contigs.fa_assembly.RAST.CDS.206_mRNA, bin32_SPAdes_re-assembly_contigs.fa_assembly.RAST.CDS.2416, bin32_SPAdes_re-assembly_contigs.fa_assembly.RAST.CDS.2416_mRNA, bin32_SPAdes_re-assembly_contigs.fa_assembly.RAST.CDS.2452_mRNA, bin32_SPAdes_re-assembly_contigs.fa_assembly.RAST.CDS.2452, bin32_SPAdes_re-assembly_contigs.fa_assembly.RAST.CDS.2217_mRNA, bin32_SPAdes_re-assembly_contigs.fa_assembly.RAST.CDS.58, bin32_SPAdes_re-assembly_contigs.fa_assembly.RAST.CDS.2222_mRNA, bin32_SPAdes_re-assembly_contigs.fa_assembly.RAST.CDS.2217, bin32_SPAdes_re-assembly_contigs.fa_assembly.RAST.CDS.2222, bin32_SPAdes_re-assembly_contigs.fa_assembly.RAST.CDS.96, bin32_SPAdes_re-assembly_contigs.fa_assembly.RAST.CDS.96_mRNA, bin32_SPAdes_re-assembly_contigs.fa_assembly.RAST.CDS.58_mRNA, bin32_SPAdes_re-assembly_contigs.fa_assembly.RAST.CDS.916_mRNA, bin32_SPAdes_re-assembly_contigs.fa_assembly.RAST.CDS.915, bin32_SPAdes_re-assembly_contigs.fa_assembly.RAST.CDS.915_mRNA, bin32_SPAdes_re-assembly_contigs.fa_assembly.RAST.CDS.916, bin32_SPAdes_re-assembly_contigs.fa_assembly.RAST.CDS.1705, bin32_SPAdes_re-assembly_contigs.fa_assembly.RAST.CDS.1165_mRNA, bin32_SPAdes_re-assembly_contigs.fa_assembly.RAST.CDS.1165, bin32_SPAdes_re-assembly_contigs.fa_assembly.RAST.CDS.805, bin32_SPAdes_re-assembly_contigs.fa_assembly.RAST.CDS.805_mRNA, bin32_SPAdes_re-assembly_contigs.fa_assembly.RAST.CDS.2242, bin32_SPAdes_re-assembly_contigs.fa_assembly.RAST.CDS.448, bin32_SPAdes_re-assembly_contigs.fa_assembly.RAST.CDS.448_mRNA, bin32_SPAdes_re-assembly_contigs.fa_assembly.RAST.CDS.2524, bin32_SPAdes_re-assembly_contigs.fa_assembly.RAST.CDS.2524_mRNA, bin32_SPAdes_re-assembly_contigs.fa_assembly.RAST.CDS.1745_mRNA, bin32_SPAdes_re-assembly_contigs.fa_assembly.RAST.CDS.2242_mRNA, bin32_SPAdes_re-assembly_contigs.fa_assembly.RAST.CDS.1745, bin32_SPAdes_re-assembly_contigs.fa_assembly.RAST.CDS.1729_mRNA, bin32_SPAdes_re-assembly_contigs.fa_assembly.RAST.CDS.1729, bin32_SPAdes_re-assembly_contigs.fa_assembly.RAST.CDS.1706, bin32_SPAdes_re-assembly_contigs.fa_assembly.RAST.CDS.1706_mRNA, bin32_SPAdes_re-assembly_contigs.fa_assembly.RAST.CDS.2221, bin32_SPAdes_re-assembly_contigs.fa_assembly.RAST.CDS.2221_mRNA